# Hormone-sensitive lipase (gene LIPE, UniProt Q05469, HMDBP00531, locus 19q13.2); also called HSL (part 28 of 28)

Organism: Homo sapiens

## Associated metabolites
TG(20:5(5Z,8Z,11Z,14Z,17Z)/22:1(13Z)/22:5(7Z,10Z,13Z,16Z,19Z)); TG(20:5(5Z,8Z,11Z,14Z,17Z)/22:1(13Z)/22:6(4Z,7Z,10Z,13Z,16Z,19Z)); TG(20:5(5Z,8Z,11Z,14Z,17Z)/22:1(13Z)/O-18:0); TG(20:5(5Z,8Z,11Z,14Z,17Z)/24:1(15Z)/20:5(5Z,8Z,11Z,14Z,17Z)); TG(20:5(5Z,8Z,11Z,14Z,17Z)/24:1(15Z)/22:5(7Z,10Z,13Z,16Z,19Z)); TG(20:5(5Z,8Z,11Z,14Z,17Z)/24:1(15Z)/22:6(4Z,7Z,10Z,13Z,16Z,19Z)); TG(20:5(5Z,8Z,11Z,14Z,17Z)/24:1(15Z)/O-18:0); TG(20:5(5Z,8Z,11Z,14Z,17Z)/18:2(9Z,12Z)/O-18:0); TG(20:5(5Z,8Z,11Z,14Z,17Z)/18:3(6Z,9Z,12Z)/20:5(5Z,8Z,11Z,14Z,17Z)); TG(20:5(5Z,8Z,11Z,14Z,17Z)/18:3(6Z,9Z,12Z)/22:5(7Z,10Z,13Z,16Z,19Z)); TG(20:5(5Z,8Z,11Z,14Z,17Z)/18:3(6Z,9Z,12Z)/22:6(4Z,7Z,10Z,13Z,16Z,19Z)); TG(20:5(5Z,8Z,11Z,14Z,17Z)/18:3(6Z,9Z,12Z)/O-18:0); TG(20:5(5Z,8Z,11Z,14Z,17Z)/20:2n6/20:5(5Z,8Z,11Z,14Z,17Z)); TG(20:5(5Z,8Z,11Z,14Z,17Z)/20:2n6/22:5(7Z,10Z,13Z,16Z,19Z)); TG(20:5(5Z,8Z,11Z,14Z,17Z)/20:2n6/22:6(4Z,7Z,10Z,13Z,16Z,19Z)); TG(20:5(5Z,8Z,11Z,14Z,17Z)/20:2n6/O-18:0); TG(20:5(5Z,8Z,11Z,14Z,17Z)/20:3n6/20:5(5Z,8Z,11Z,14Z,17Z)); TG(20:5(5Z,8Z,11Z,14Z,17Z)/20:3n6/22:5(7Z,10Z,13Z,16Z,19Z)); TG(20:5(5Z,8Z,11Z,14Z,17Z)/20:3n6/22:6(4Z,7Z,10Z,13Z,16Z,19Z)); TG(20:5(5Z,8Z,11Z,14Z,17Z)/20:3n6/O-18:0); TG(20:5(5Z,8Z,11Z,14Z,17Z)/20:4(5Z,8Z,11Z,14Z)/20:5(5Z,8Z,11Z,14Z,17Z)); TG(20:5(5Z,8Z,11Z,14Z,17Z)/20:4(5Z,8Z,11Z,14Z)/22:5(7Z,10Z,13Z,16Z,19Z)); TG(20:5(5Z,8Z,11Z,14Z,17Z)/20:4(5Z,8Z,11Z,14Z)/22:6(4Z,7Z,10Z,13Z,16Z,19Z)); TG(20:5(5Z,8Z,11Z,14Z,17Z)/20:4(5Z,8Z,11Z,14Z)/O-18:0); TG(20:5(5Z,8Z,11Z,14Z,17Z)/22:2(13Z,16Z)/20:5(5Z,8Z,11Z,14Z,17Z)); TG(20:5(5Z,8Z,11Z,14Z,17Z)/22:2(13Z,16Z)/22:5(7Z,10Z,13Z,16Z,19Z)); TG(20:5(5Z,8Z,11Z,14Z,17Z)/22:2(13Z,16Z)/22:6(4Z,7Z,10Z,13Z,16Z,19Z)); TG(20:5(5Z,8Z,11Z,14Z,17Z)/22:2(13Z,16Z)/O-18:0); TG(20:5(5Z,8Z,11Z,14Z,17Z)/22:4(7Z,10Z,13Z,16Z)/20:5(5Z,8Z,11Z,14Z,17Z)); TG(20:5(5Z,8Z,11Z,14Z,17Z)/22:4(7Z,10Z,13Z,16Z)/22:5(7Z,10Z,13Z,16Z,19Z)); TG(20:5(5Z,8Z,11Z,14Z,17Z)/22:4(7Z,10Z,13Z,16Z)/22:6(4Z,7Z,10Z,13Z,16Z,19Z)); TG(20:5(5Z,8Z,11Z,14Z,17Z)/22:4(7Z,10Z,13Z,16Z)/O-18:0); TG(20:5(5Z,8Z,11Z,14Z,17Z)/22:5(4Z,7Z,10Z,13Z,16Z)/20:5(5Z,8Z,11Z,14Z,17Z)); TG(20:5(5Z,8Z,11Z,14Z,17Z)/22:5(4Z,7Z,10Z,13Z,16Z)/22:5(7Z,10Z,13Z,16Z,19Z)); TG(20:5(5Z,8Z,11Z,14Z,17Z)/22:5(4Z,7Z,10Z,13Z,16Z)/22:6(4Z,7Z,10Z,13Z,16Z,19Z)); TG(20:5(5Z,8Z,11Z,14Z,17Z)/22:5(4Z,7Z,10Z,13Z,16Z)/O-18:0); TG(20:5(5Z,8Z,11Z,14Z,17Z)/18:3(9Z,12Z,15Z)/O-18:0); TG(20:5(5Z,8Z,11Z,14Z,17Z)/18:4(6Z,9Z,12Z,15Z)/20:5(5Z,8Z,11Z,14Z,17Z)); TG(20:5(5Z,8Z,11Z,14Z,17Z)/18:4(6Z,9Z,12Z,15Z)/22:5(7Z,10Z,13Z,16Z,19Z)); TG(20:5(5Z,8Z,11Z,14Z,17Z)/18:4(6Z,9Z,12Z,15Z)/22:6(4Z,7Z,10Z,13Z,16Z,19Z)); TG(20:5(5Z,8Z,11Z,14Z,17Z)/18:4(6Z,9Z,12Z,15Z)/O-18:0); TG(20:5(5Z,8Z,11Z,14Z,17Z)/20:4(8Z,11Z,14Z,17Z)/20:5(5Z,8Z,11Z,14Z,17Z)); TG(20:5(5Z,8Z,11Z,14Z,17Z)/20:4(8Z,11Z,14Z,17Z)/22:5(7Z,10Z,13Z,16Z,19Z)); TG(20:5(5Z,8Z,11Z,14Z,17Z)/20:4(8Z,11Z,14Z,17Z)/22:6(4Z,7Z,10Z,13Z,16Z,19Z)); TG(20:5(5Z,8Z,11Z,14Z,17Z)/20:4(8Z,11Z,14Z,17Z)/O-18:0); TG(20:5(5Z,8Z,11Z,14Z,17Z)/20:5(5Z,8Z,11Z,14Z,17Z)/20:5(5Z,8Z,11Z,14Z,17Z)); TG(20:5(5Z,8Z,11Z,14Z,17Z)/20:5(5Z,8Z,11Z,14Z,17Z)/22:5(7Z,10Z,13Z,16Z,19Z)); TG(20:5(5Z,8Z,11Z,14Z,17Z)/20:5(5Z,8Z,11Z,14Z,17Z)/22:6(4Z,7Z,10Z,13Z,16Z,19Z)); TG(20:5(5Z,8Z,11Z,14Z,17Z)/20:5(5Z,8Z,11Z,14Z,17Z)/O-18:0); TG(20:5(5Z,8Z,11Z,14Z,17Z)/22:5(7Z,10Z,13Z,16Z,19Z)/20:5(5Z,8Z,11Z,14Z,17Z)); TG(20:5(5Z,8Z,11Z,14Z,17Z)/22:5(7Z,10Z,13Z,16Z,19Z)/22:5(7Z,10Z,13Z,16Z,19Z)); TG(20:5(5Z,8Z,11Z,14Z,17Z)/22:5(7Z,10Z,13Z,16Z,19Z)/22:6(4Z,7Z,10Z,13Z,16Z,19Z)); TG(20:5(5Z,8Z,11Z,14Z,17Z)/22:5(7Z,10Z,13Z,16Z,19Z)/O-18:0); TG(20:5(5Z,8Z,11Z,14Z,17Z)/22:6(4Z,7Z,10Z,13Z,16Z,19Z)/20:5(5Z,8Z,11Z,14Z,17Z)); TG(20:5(5Z,8Z,11Z,14Z,17Z)/22:6(4Z,7Z,10Z,13Z,16Z,19Z)/22:5(7Z,10Z,13Z,16Z,19Z)); TG(20:5(5Z,8Z,11Z,14Z,17Z)/22:6(4Z,7Z,10Z,13Z,16Z,19Z)/22:6(4Z,7Z,10Z,13Z,16Z,19Z)); TG(20:5(5Z,8Z,11Z,14Z,17Z)/22:6(4Z,7Z,10Z,13Z,16Z,19Z)/O-18:0); TG(20:5(5Z,8Z,11Z,14Z,17Z)/O-18:0/20:5(5Z,8Z,11Z,14Z,17Z)); TG(20:5(5Z,8Z,11Z,14Z,17Z)/O-18:0/22:5(7Z,10Z,13Z,16Z,19Z)); TG(20:5(5Z,8Z,11Z,14Z,17Z)/O-18:0/22:6(4Z,7Z,10Z,13Z,16Z,19Z)); TG(22:5(7Z,10Z,13Z,16Z,19Z)/14:0/22:5(7Z,10Z,13Z,16Z,19Z)); TG(22:5(7Z,10Z,13Z,16Z,19Z)/14:0/22:6(4Z,7Z,10Z,13Z,16Z,19Z)); TG(22:5(7Z,10Z,13Z,16Z,19Z)/14:0/O-18:0); TG(22:5(7Z,10Z,13Z,16Z,19Z)/15:0/22:5(7Z,10Z,13Z,16Z,19Z)); TG(22:5(7Z,10Z,13Z,16Z,19Z)/15:0/22:6(4Z,7Z,10Z,13Z,16Z,19Z)); TG(22:5(7Z,10Z,13Z,16Z,19Z)/15:0/O-18:0); TG(22:5(7Z,10Z,13Z,16Z,19Z)/16:0/O-18:0); TG(22:5(7Z,10Z,13Z,16Z,19Z)/18:0/22:5(7Z,10Z,13Z,16Z,19Z)); TG(22:5(7Z,10Z,13Z,16Z,19Z)/18:0/22:6(4Z,7Z,10Z,13Z,16Z,19Z)); TG(22:5(7Z,10Z,13Z,16Z,19Z)/18:0/O-18:0); TG(22:5(7Z,10Z,13Z,16Z,19Z)/20:0/22:5(7Z,10Z,13Z,16Z,19Z)); TG(22:5(7Z,10Z,13Z,16Z,19Z)/20:0/22:6(4Z,7Z,10Z,13Z,16Z,19Z)); TG(22:5(7Z,10Z,13Z,16Z,19Z)/20:0/O-18:0); TG(22:5(7Z,10Z,13Z,16Z,19Z)/22:0/22:5(7Z,10Z,13Z,16Z,19Z)); TG(22:5(7Z,10Z,13Z,16Z,19Z)/22:0/22:6(4Z,7Z,10Z,13Z,16Z,19Z)); TG(22:5(7Z,10Z,13Z,16Z,19Z)/22:0/O-18:0); TG(22:5(7Z,10Z,13Z,16Z,19Z)/24:0/22:5(7Z,10Z,13Z,16Z,19Z)); TG(22:5(7Z,10Z,13Z,16Z,19Z)/24:0/22:6(4Z,7Z,10Z,13Z,16Z,19Z)); TG(22:5(7Z,10Z,13Z,16Z,19Z)/24:0/O-18:0); TG(22:5(7Z,10Z,13Z,16Z,19Z)/14:1(9Z)/22:5(7Z,10Z,13Z,16Z,19Z)); TG(22:5(7Z,10Z,13Z,16Z,19Z)/14:1(9Z)/22:6(4Z,7Z,10Z,13Z,16Z,19Z)); TG(22:5(7Z,10Z,13Z,16Z,19Z)/14:1(9Z)/O-18:0); TG(22:5(7Z,10Z,13Z,16Z,19Z)/16:1(9Z)/22:5(7Z,10Z,13Z,16Z,19Z)); TG(22:5(7Z,10Z,13Z,16Z,19Z)/16:1(9Z)/22:6(4Z,7Z,10Z,13Z,16Z,19Z)); TG(22:5(7Z,10Z,13Z,16Z,19Z)/16:1(9Z)/O-18:0); TG(22:5(7Z,10Z,13Z,16Z,19Z)/18:1(11Z)/22:5(7Z,10Z,13Z,16Z,19Z)); TG(22:5(7Z,10Z,13Z,16Z,19Z)/18:1(11Z)/22:6(4Z,7Z,10Z,13Z,16Z,19Z)); TG(22:5(7Z,10Z,13Z,16Z,19Z)/18:1(11Z)/O-18:0); TG(22:5(7Z,10Z,13Z,16Z,19Z)/18:1(9Z)/O-18:0); TG(22:5(7Z,10Z,13Z,16Z,19Z)/20:1(11Z)/22:5(7Z,10Z,13Z,16Z,19Z)); TG(22:5(7Z,10Z,13Z,16Z,19Z)/20:1(11Z)/22:6(4Z,7Z,10Z,13Z,16Z,19Z)); TG(22:5(7Z,10Z,13Z,16Z,19Z)/20:1(11Z)/O-18:0); TG(22:5(7Z,10Z,13Z,16Z,19Z)/20:3(5Z,8Z,11Z)/22:5(7Z,10Z,13Z,16Z,19Z)); TG(22:5(7Z,10Z,13Z,16Z,19Z)/20:3(5Z,8Z,11Z)/22:6(4Z,7Z,10Z,13Z,16Z,19Z)); TG(22:5(7Z,10Z,13Z,16Z,19Z)/20:3(5Z,8Z,11Z)/O-18:0); TG(22:5(7Z,10Z,13Z,16Z,19Z)/22:1(13Z)/22:5(7Z,10Z,13Z,16Z,19Z)); TG(22:5(7Z,10Z,13Z,16Z,19Z)/22:1(13Z)/22:6(4Z,7Z,10Z,13Z,16Z,19Z)); TG(22:5(7Z,10Z,13Z,16Z,19Z)/22:1(13Z)/O-18:0); TG(22:5(7Z,10Z,13Z,16Z,19Z)/24:1(15Z)/22:5(7Z,10Z,13Z,16Z,19Z)); TG(22:5(7Z,10Z,13Z,16Z,19Z)/24:1(15Z)/22:6(4Z,7Z,10Z,13Z,16Z,19Z)); TG(22:5(7Z,10Z,13Z,16Z,19Z)/24:1(15Z)/O-18:0); TG(22:5(7Z,10Z,13Z,16Z,19Z)/18:2(9Z,12Z)/O-18:0); TG(22:5(7Z,10Z,13Z,16Z,19Z)/18:3(6Z,9Z,12Z)/22:5(7Z,10Z,13Z,16Z,19Z)); TG(22:5(7Z,10Z,13Z,16Z,19Z)/18:3(6Z,9Z,12Z)/22:6(4Z,7Z,10Z,13Z,16Z,19Z)); TG(22:5(7Z,10Z,13Z,16Z,19Z)/18:3(6Z,9Z,12Z)/O-18:0); TG(22:5(7Z,10Z,13Z,16Z,19Z)/20:2n6/22:5(7Z,10Z,13Z,16Z,19Z)); TG(22:5(7Z,10Z,13Z,16Z,19Z)/20:2n6/22:6(4Z,7Z,10Z,13Z,16Z,19Z)); TG(22:5(7Z,10Z,13Z,16Z,19Z)/20:2n6/O-18:0); TG(22:5(7Z,10Z,13Z,16Z,19Z)/20:3n6/22:5(7Z,10Z,13Z,16Z,19Z)); TG(22:5(7Z,10Z,13Z,16Z,19Z)/20:3n6/22:6(4Z,7Z,10Z,13Z,16Z,19Z)); TG(22:5(7Z,10Z,13Z,16Z,19Z)/20:3n6/O-18:0); TG(22:5(7Z,10Z,13Z,16Z,19Z)/20:4(5Z,8Z,11Z,14Z)/O-18:0); TG(22:5(7Z,10Z,13Z,16Z,19Z)/22:2(13Z,16Z)/22:5(7Z,10Z,13Z,16Z,19Z)); TG(22:5(7Z,10Z,13Z,16Z,19Z)/22:2(13Z,16Z)/22:6(4Z,7Z,10Z,13Z,16Z,19Z)); TG(22:5(7Z,10Z,13Z,16Z,19Z)/22:2(13Z,16Z)/O-18:0); TG(22:5(7Z,10Z,13Z,16Z,19Z)/22:4(7Z,10Z,13Z,16Z)/22:5(7Z,10Z,13Z,16Z,19Z)); TG(22:5(7Z,10Z,13Z,16Z,19Z)/22:4(7Z,10Z,13Z,16Z)/22:6(4Z,7Z,10Z,13Z,16Z,19Z)); TG(22:5(7Z,10Z,13Z,16Z,19Z)/22:4(7Z,10Z,13Z,16Z)/O-18:0); TG(22:5(7Z,10Z,13Z,16Z,19Z)/22:5(4Z,7Z,10Z,13Z,16Z)/22:5(7Z,10Z,13Z,16Z,19Z)); TG(22:5(7Z,10Z,13Z,16Z,19Z)/22:5(4Z,7Z,10Z,13Z,16Z)/22:6(4Z,7Z,10Z,13Z,16Z,19Z)); TG(22:5(7Z,10Z,13Z,16Z,19Z)/22:5(4Z,7Z,10Z,13Z,16Z)/O-18:0); TG(22:5(7Z,10Z,13Z,16Z,19Z)/18:3(9Z,12Z,15Z)/O-18:0); TG(22:5(7Z,10Z,13Z,16Z,19Z)/18:4(6Z,9Z,12Z,15Z)/22:5(7Z,10Z,13Z,16Z,19Z)); TG(22:5(7Z,10Z,13Z,16Z,19Z)/18:4(6Z,9Z,12Z,15Z)/22:6(4Z,7Z,10Z,13Z,16Z,19Z)); TG(22:5(7Z,10Z,13Z,16Z,19Z)/18:4(6Z,9Z,12Z,15Z)/O-18:0); TG(22:5(7Z,10Z,13Z,16Z,19Z)/20:4(8Z,11Z,14Z,17Z)/22:5(7Z,10Z,13Z,16Z,19Z)); TG(22:5(7Z,10Z,13Z,16Z,19Z)/20:4(8Z,11Z,14Z,17Z)/22:6(4Z,7Z,10Z,13Z,16Z,19Z)); TG(22:5(7Z,10Z,13Z,16Z,19Z)/20:4(8Z,11Z,14Z,17Z)/O-18:0); TG(22:5(7Z,10Z,13Z,16Z,19Z)/20:5(5Z,8Z,11Z,14Z,17Z)/O-18:0); TG(22:5(7Z,10Z,13Z,16Z,19Z)/22:5(7Z,10Z,13Z,16Z,19Z)/22:5(7Z,10Z,13Z,16Z,19Z)); TG(22:5(7Z,10Z,13Z,16Z,19Z)/22:5(7Z,10Z,13Z,16Z,19Z)/O-18:0); TG(22:5(7Z,10Z,13Z,16Z,19Z)/22:6(4Z,7Z,10Z,13Z,16Z,19Z)/22:5(7Z,10Z,13Z,16Z,19Z)); TG(22:5(7Z,10Z,13Z,16Z,19Z)/22:6(4Z,7Z,10Z,13Z,16Z,19Z)/22:6(4Z,7Z,10Z,13Z,16Z,19Z)); TG(22:5(7Z,10Z,13Z,16Z,19Z)/22:6(4Z,7Z,10Z,13Z,16Z,19Z)/O-18:0); TG(22:5(7Z,10Z,13Z,16Z,19Z)/O-18:0/22:5(7Z,10Z,13Z,16Z,19Z)); TG(22:5(7Z,10Z,13Z,16Z,19Z)/O-18:0/22:6(4Z,7Z,10Z,13Z,16Z,19Z)); TG(22:6(4Z,7Z,10Z,13Z,16Z,19Z)/14:0/22:6(4Z,7Z,10Z,13Z,16Z,19Z)); TG(22:6(4Z,7Z,10Z,13Z,16Z,19Z)/14:0/O-18:0); TG(22:6(4Z,7Z,10Z,13Z,16Z,19Z)/15:0/22:6(4Z,7Z,10Z,13Z,16Z,19Z)); TG(22:6(4Z,7Z,10Z,13Z,16Z,19Z)/15:0/O-18:0); TG(22:6(4Z,7Z,10Z,13Z,16Z,19Z)/16:0/22:6(4Z,7Z,10Z,13Z,16Z,19Z)); TG(22:6(4Z,7Z,10Z,13Z,16Z,19Z)/16:0/O-18:0); TG(22:6(4Z,7Z,10Z,13Z,16Z,19Z)/18:0/O-18:0); TG(22:6(4Z,7Z,10Z,13Z,16Z,19Z)/20:0/22:6(4Z,7Z,10Z,13Z,16Z,19Z)); TG(22:6(4Z,7Z,10Z,13Z,16Z,19Z)/20:0/O-18:0); TG(22:6(4Z,7Z,10Z,13Z,16Z,19Z)/22:0/22:6(4Z,7Z,10Z,13Z,16Z,19Z)); TG(22:6(4Z,7Z,10Z,13Z,16Z,19Z)/22:0/O-18:0); TG(22:6(4Z,7Z,10Z,13Z,16Z,19Z)/24:0/22:6(4Z,7Z,10Z,13Z,16Z,19Z)); TG(22:6(4Z,7Z,10Z,13Z,16Z,19Z)/24:0/O-18:0); TG(22:6(4Z,7Z,10Z,13Z,16Z,19Z)/14:1(9Z)/22:6(4Z,7Z,10Z,13Z,16Z,19Z)); TG(22:6(4Z,7Z,10Z,13Z,16Z,19Z)/14:1(9Z)/O-18:0); TG(22:6(4Z,7Z,10Z,13Z,16Z,19Z)/16:1(9Z)/O-18:0); TG(22:6(4Z,7Z,10Z,13Z,16Z,19Z)/18:1(11Z)/22:6(4Z,7Z,10Z,13Z,16Z,19Z)); TG(22:6(4Z,7Z,10Z,13Z,16Z,19Z)/18:1(11Z)/O-18:0); TG(22:6(4Z,7Z,10Z,13Z,16Z,19Z)/18:1(9Z)/22:6(4Z,7Z,10Z,13Z,16Z,19Z)); TG(22:6(4Z,7Z,10Z,13Z,16Z,19Z)/18:1(9Z)/O-18:0); TG(22:6(4Z,7Z,10Z,13Z,16Z,19Z)/20:1(11Z)/22:6(4Z,7Z,10Z,13Z,16Z,19Z)); TG(22:6(4Z,7Z,10Z,13Z,16Z,19Z)/20:1(11Z)/O-18:0); TG(22:6(4Z,7Z,10Z,13Z,16Z,19Z)/20:3(5Z,8Z,11Z)/22:6(4Z,7Z,10Z,13Z,16Z,19Z)); TG(22:6(4Z,7Z,10Z,13Z,16Z,19Z)/20:3(5Z,8Z,11Z)/O-18:0); TG(22:6(4Z,7Z,10Z,13Z,16Z,19Z)/22:1(13Z)/22:6(4Z,7Z,10Z,13Z,16Z,19Z)); TG(22:6(4Z,7Z,10Z,13Z,16Z,19Z)/22:1(13Z)/O-18:0); TG(22:6(4Z,7Z,10Z,13Z,16Z,19Z)/24:1(15Z)/22:6(4Z,7Z,10Z,13Z,16Z,19Z)); TG(22:6(4Z,7Z,10Z,13Z,16Z,19Z)/24:1(15Z)/O-18:0); TG(22:6(4Z,7Z,10Z,13Z,16Z,19Z)/18:2(9Z,12Z)/O-18:0); TG(22:6(4Z,7Z,10Z,13Z,16Z,19Z)/18:3(6Z,9Z,12Z)/22:6(4Z,7Z,10Z,13Z,16Z,19Z)); TG(22:6(4Z,7Z,10Z,13Z,16Z,19Z)/18:3(6Z,9Z,12Z)/O-18:0); TG(22:6(4Z,7Z,10Z,13Z,16Z,19Z)/20:2n6/22:6(4Z,7Z,10Z,13Z,16Z,19Z)); TG(22:6(4Z,7Z,10Z,13Z,16Z,19Z)/20:2n6/O-18:0); TG(22:6(4Z,7Z,10Z,13Z,16Z,19Z)/20:3n6/22:6(4Z,7Z,10Z,13Z,16Z,19Z)); TG(22:6(4Z,7Z,10Z,13Z,16Z,19Z)/20:3n6/O-18:0); TG(22:6(4Z,7Z,10Z,13Z,16Z,19Z)/20:4(5Z,8Z,11Z,14Z)/O-18:0); TG(22:6(4Z,7Z,10Z,13Z,16Z,19Z)/22:2(13Z,16Z)/22:6(4Z,7Z,10Z,13Z,16Z,19Z)); TG(22:6(4Z,7Z,10Z,13Z,16Z,19Z)/22:2(13Z,16Z)/O-18:0); TG(22:6(4Z,7Z,10Z,13Z,16Z,19Z)/22:4(7Z,10Z,13Z,16Z)/22:6(4Z,7Z,10Z,13Z,16Z,19Z)); TG(22:6(4Z,7Z,10Z,13Z,16Z,19Z)/22:4(7Z,10Z,13Z,16Z)/O-18:0); TG(22:6(4Z,7Z,10Z,13Z,16Z,19Z)/22:5(4Z,7Z,10Z,13Z,16Z)/22:6(4Z,7Z,10Z,13Z,16Z,19Z)); TG(22:6(4Z,7Z,10Z,13Z,16Z,19Z)/22:5(4Z,7Z,10Z,13Z,16Z)/O-18:0); TG(22:6(4Z,7Z,10Z,13Z,16Z,19Z)/18:3(9Z,12Z,15Z)/O-18:0); TG(22:6(4Z,7Z,10Z,13Z,16Z,19Z)/18:4(6Z,9Z,12Z,15Z)/22:6(4Z,7Z,10Z,13Z,16Z,19Z)); TG(22:6(4Z,7Z,10Z,13Z,16Z,19Z)/18:4(6Z,9Z,12Z,15Z)/O-18:0); TG(22:6(4Z,7Z,10Z,13Z,16Z,19Z)/20:4(8Z,11Z,14Z,17Z)/22:6(4Z,7Z,10Z,13Z,16Z,19Z)); TG(22:6(4Z,7Z,10Z,13Z,16Z,19Z)/20:4(8Z,11Z,14Z,17Z)/O-18:0); TG(22:6(4Z,7Z,10Z,13Z,16Z,19Z)/20:5(5Z,8Z,11Z,14Z,17Z)/O-18:0); TG(22:6(4Z,7Z,10Z,13Z,16Z,19Z)/22:5(7Z,10Z,13Z,16Z,19Z)/O-18:0); TG(22:6(4Z,7Z,10Z,13Z,16Z,19Z)/22:6(4Z,7Z,10Z,13Z,16Z,19Z)/O-18:0); TG(22:6(4Z,7Z,10Z,13Z,16Z,19Z)/O-18:0/22:6(4Z,7Z,10Z,13Z,16Z,19Z)); DG(14:0/0:0/14:0); DG(14:0/0:0/15:0); DG(14:0/0:0/16:0); DG(14:0/0:0/18:0); DG(14:0/0:0/20:0); DG(14:0/0:0/22:0); DG(14:0/0:0/24:0); DG(14:0/0:0/14:1n5); DG(14:0/0:0/16:1n7); DG(14:0/0:0/18:1n7); DG(14:0/0:0/18:1n9); DG(14:0/0:0/20:1n9); DG(14:0/0:0/20:3n9); DG(14:0/0:0/22:1n9); DG(14:0/0:0/24:1n9); DG(14:0/0:0/18:2n6); DG(14:0/0:0/18:3n6); DG(14:0/0:0/20:2n6); DG(14:0/0:0/20:3n6); DG(14:0/0:0/20:4n6); DG(14:0/0:0/22:2n6); DG(14:0/0:0/22:4n6); DG(14:0/0:0/22:5n6); DG(14:0/0:0/18:3n3); DG(14:0/0:0/18:4n3); DG(14:0/0:0/20:4n3); DG(14:0/0:0/20:5n3); DG(14:0/0:0/22:5n3); DG(14:0/0:0/22:6n3); DG(15:0/0:0/15:0); DG(15:0/0:0/16:0); DG(15:0/0:0/18:0); DG(15:0/0:0/20:0); DG(15:0/0:0/22:0); DG(15:0/0:0/24:0); DG(15:0/0:0/14:1n5); DG(15:0/0:0/16:1n7); DG(15:0/0:0/18:1n7); DG(15:0/0:0/18:1n9); DG(15:0/0:0/20:1n9); DG(15:0/0:0/20:3n9); DG(15:0/0:0/22:1n9); DG(15:0/0:0/24:1n9); DG(15:0/0:0/18:2n6); DG(15:0/0:0/18:3n6); DG(15:0/0:0/20:2n6); DG(15:0/0:0/20:3n6); DG(15:0/0:0/20:4n6); DG(15:0/0:0/22:2n6); DG(15:0/0:0/22:4n6); DG(15:0/0:0/22:5n6); DG(15:0/0:0/18:3n3); DG(15:0/0:0/18:4n3); DG(15:0/0:0/20:4n3); DG(15:0/0:0/20:5n3); DG(15:0/0:0/22:5n3); DG(15:0/0:0/22:6n3); DG(16:0/0:0/18:0); DG(16:0/0:0/20:0); DG(16:0/0:0/22:0); DG(16:0/0:0/24:0); DG(16:0/0:0/14:1n5); DG(16:0/0:0/16:1n7); DG(16:0/0:0/18:1n7); DG(16:0/0:0/18:1n9); DG(16:0/0:0/20:1n9); DG(16:0/0:0/20:3n9); DG(16:0/0:0/22:1n9); DG(16:0/0:0/24:1n9); DG(16:0/0:0/18:2n6); DG(16:0/0:0/18:3n6); DG(16:0/0:0/20:2n6); DG(16:0/0:0/20:3n6); DG(16:0/0:0/20:4n6); DG(16:0/0:0/22:2n6); DG(16:0/0:0/22:4n6); DG(16:0/0:0/22:5n6); DG(16:0/0:0/18:3n3); DG(16:0/0:0/18:4n3); DG(16:0/0:0/20:4n3); DG(16:0/0:0/20:5n3); DG(16:0/0:0/22:5n3); DG(16:0/0:0/22:6n3); DG(18:0/0:0/18:0); DG(18:0/0:0/20:0); DG(18:0/0:0/22:0); DG(18:0/0:0/24:0); DG(18:0/0:0/14:1n5); DG(18:0/0:0/16:1n7); DG(18:0/0:0/18:1n7); DG(18:0/0:0/18:1n9); DG(18:0/0:0/20:1n9); DG(18:0/0:0/20:3n9); DG(18:0/0:0/22:1n9); DG(18:0/0:0/24:1n9); DG(18:0/0:0/18:2n6); DG(18:0/0:0/18:3n6); DG(18:0/0:0/20:2n6); DG(18:0/0:0/20:3n6); DG(18:0/0:0/20:4n6); DG(18:0/0:0/22:2n6); DG(18:0/0:0/22:4n6); DG(18:0/0:0/22:5n6); DG(18:0/0:0/18:3n3); DG(18:0/0:0/18:4n3); DG(18:0/0:0/20:4n3); DG(18:0/0:0/20:5n3); DG(18:0/0:0/22:5n3); DG(18:0/0:0/22:6n3); DG(20:0/0:0/20:0); DG(20:0/0:0/22:0); DG(20:0/0:0/24:0); DG(20:0/0:0/14:1n5); DG(20:0/0:0/16:1n7); DG(20:0/0:0/18:1n7); DG(20:0/0:0/18:1n9); DG(20:0/0:0/20:1n9); DG(20:0/0:0/20:3n9); DG(20:0/0:0/22:1n9); DG(20:0/0:0/24:1n9); DG(20:0/0:0/18:2n6); DG(20:0/0:0/18:3n6); DG(20:0/0:0/20:2n6); DG(20:0/0:0/20:3n6); DG(20:0/0:0/20:4n6); DG(20:0/0:0/22:2n6); DG(20:0/0:0/22:4n6); DG(20:0/0:0/22:5n6); DG(20:0/0:0/18:3n3); DG(20:0/0:0/18:4n3); DG(20:0/0:0/20:4n3); DG(20:0/0:0/20:5n3); DG(20:0/0:0/22:5n3); DG(20:0/0:0/22:6n3); DG(22:0/0:0/22:0); DG(22:0/0:0/24:0); DG(22:0/0:0/14:1n5); DG(22:0/0:0/16:1n7); DG(22:0/0:0/18:1n7); DG(22:0/0:0/18:1n9); DG(22:0/0:0/20:1n9); DG(22:0/0:0/20:3n9); DG(22:0/0:0/22:1n9); DG(22:0/0:0/24:1n9); DG(22:0/0:0/18:2n6); DG(22:0/0:0/18:3n6); DG(22:0/0:0/20:2n6); DG(22:0/0:0/20:3n6); DG(22:0/0:0/20:4n6); DG(22:0/0:0/22:2n6); DG(22:0/0:0/22:4n6); DG(22:0/0:0/22:5n6); DG(22:0/0:0/18:3n3); DG(22:0/0:0/18:4n3); DG(22:0/0:0/20:4n3); DG(22:0/0:0/20:5n3); DG(22:0/0:0/22:5n3); DG(22:0/0:0/22:6n3); DG(24:0/0:0/24:0); DG(24:0/0:0/14:1n5); DG(24:0/0:0/16:1n7); DG(24:0/0:0/18:1n7); DG(24:0/0:0/18:1n9); DG(24:0/0:0/20:1n9); DG(24:0/0:0/20:3n9); DG(24:0/0:0/22:1n9); DG(24:0/0:0/24:1n9); DG(24:0/0:0/18:2n6); DG(24:0/0:0/18:3n6); DG(24:0/0:0/20:2n6); DG(24:0/0:0/20:3n6); DG(24:0/0:0/20:4n6); DG(24:0/0:0/22:2n6); DG(24:0/0:0/22:4n6); DG(24:0/0:0/22:5n6); DG(24:0/0:0/18:3n3); DG(24:0/0:0/18:4n3); DG(24:0/0:0/20:4n3); DG(24:0/0:0/20:5n3); DG(24:0/0:0/22:5n3); DG(24:0/0:0/22:6n3); DG(14:1n5/0:0/14:1n5); DG(14:1n5/0:0/16:1n7); DG(14:1n5/0:0/18:1n7); DG(14:1n5/0:0/18:1n9); DG(14:1n5/0:0/20:1n9); DG(14:1n5/0:0/20:3n9); DG(14:1n5/0:0/22:1n9); DG(14:1n5/0:0/24:1n9); DG(14:1n5/0:0/18:2n6); DG(14:1n5/0:0/18:3n6); DG(14:1n5/0:0/20:2n6); DG(14:1n5/0:0/20:3n6); DG(14:1n5/0:0/20:4n6); DG(14:1n5/0:0/22:2n6); DG(14:1n5/0:0/22:4n6); DG(14:1n5/0:0/22:5n6); DG(14:1n5/0:0/18:3n3); DG(14:1n5/0:0/18:4n3); DG(14:1n5/0:0/20:4n3); DG(14:1n5/0:0/20:5n3); DG(14:1n5/0:0/22:5n3); DG(14:1n5/0:0/22:6n3); DG(16:1n7/0:0/16:1n7); DG(16:1n7/0:0/18:1n7); DG(16:1n7/0:0/18:1n9); DG(16:1n7/0:0/20:1n9); DG(16:1n7/0:0/20:3n9); DG(16:1n7/0:0/22:1n9); DG(16:1n7/0:0/24:1n9); DG(16:1n7/0:0/18:2n6); DG(16:1n7/0:0/18:3n6); DG(16:1n7/0:0/20:2n6); DG(16:1n7/0:0/20:3n6); DG(16:1n7/0:0/20:4n6); DG(16:1n7/0:0/22:2n6); DG(16:1n7/0:0/22:4n6); DG(16:1n7/0:0/22:5n6); DG(16:1n7/0:0/18:3n3); DG(16:1n7/0:0/18:4n3); DG(16:1n7/0:0/20:4n3); DG(16:1n7/0:0/20:5n3); DG(16:1n7/0:0/22:5n3); DG(16:1n7/0:0/22:6n3); DG(18:1n7/0:0/18:1n7); DG(18:1n7/0:0/18:1n9); DG(18:1n7/0:0/20:1n9); DG(18:1n7/0:0/20:3n9); DG(18:1n7/0:0/22:1n9); DG(18:1n7/0:0/24:1n9); DG(18:1n7/0:0/18:2n6); DG(18:1n7/0:0/18:3n6); DG(18:1n7/0:0/20:2n6); DG(18:1n7/0:0/20:3n6); DG(18:1n7/0:0/20:4n6); DG(18:1n7/0:0/22:2n6); DG(18:1n7/0:0/22:4n6); DG(18:1n7/0:0/22:5n6); DG(18:1n7/0:0/18:3n3); DG(18:1n7/0:0/18:4n3); DG(18:1n7/0:0/20:4n3); DG(18:1n7/0:0/20:5n3); DG(18:1n7/0:0/22:5n3); DG(18:1n7/0:0/22:6n3); DG(18:1n9/0:0/18:1n9); DG(18:1n9/0:0/20:1n9); DG(18:1n9/0:0/20:3n9); DG(18:1n9/0:0/22:1n9); DG(18:1n9/0:0/24:1n9); DG(18:1n9/0:0/18:2n6); DG(18:1n9/0:0/18:3n6); DG(18:1n9/0:0/20:2n6); DG(18:1n9/0:0/20:3n6); DG(18:1n9/0:0/20:4n6); DG(18:1n9/0:0/22:2n6); DG(18:1n9/0:0/22:4n6); DG(18:1n9/0:0/22:5n6); DG(18:1n9/0:0/18:3n3); DG(18:1n9/0:0/18:4n3); DG(18:1n9/0:0/20:4n3); DG(18:1n9/0:0/20:5n3); DG(18:1n9/0:0/22:5n3); DG(18:1n9/0:0/22:6n3); DG(20:1n9/0:0/20:1n9); DG(20:1n9/0:0/20:3n9); DG(20:1n9/0:0/22:1n9); DG(20:1n9/0:0/24:1n9); DG(20:1n9/0:0/18:2n6); DG(20:1n9/0:0/18:3n6); DG(20:1n9/0:0/20:2n6); DG(20:1n9/0:0/20:3n6); DG(20:1n9/0:0/20:4n6); DG(20:1n9/0:0/22:2n6); DG(20:1n9/0:0/22:4n6); DG(20:1n9/0:0/22:5n6); DG(20:1n9/0:0/18:3n3); DG(20:1n9/0:0/18:4n3); DG(20:1n9/0:0/20:4n3); DG(20:1n9/0:0/20:5n3); DG(20:1n9/0:0/22:5n3); DG(20:1n9/0:0/22:6n3); DG(20:3n9/0:0/20:3n9); DG(20:3n9/0:0/22:1n9); DG(20:3n9/0:0/24:1n9); DG(20:3n9/0:0/18:2n6); DG(20:3n9/0:0/18:3n6); DG(20:3n9/0:0/20:2n6); DG(20:3n9/0:0/20:3n6); DG(20:3n9/0:0/20:4n6); DG(20:3n9/0:0/22:2n6); DG(20:3n9/0:0/22:4n6); DG(20:3n9/0:0/22:5n6); DG(20:3n9/0:0/18:3n3); DG(20:3n9/0:0/18:4n3); DG(20:3n9/0:0/20:4n3); DG(20:3n9/0:0/20:5n3); DG(20:3n9/0:0/22:5n3); DG(20:3n9/0:0/22:6n3); DG(22:1n9/0:0/22:1n9); DG(22:1n9/0:0/24:1n9); DG(22:1n9/0:0/18:2n6); DG(22:1n9/0:0/18:3n6); DG(22:1n9/0:0/20:2n6); DG(22:1n9/0:0/20:3n6); DG(22:1n9/0:0/20:4n6); DG(22:1n9/0:0/22:2n6); DG(22:1n9/0:0/22:4n6); DG(22:1n9/0:0/22:5n6); DG(22:1n9/0:0/18:3n3); DG(22:1n9/0:0/18:4n3); DG(22:1n9/0:0/20:4n3); DG(22:1n9/0:0/20:5n3); DG(22:1n9/0:0/22:5n3); DG(22:1n9/0:0/22:6n3); DG(24:1n9/0:0/24:1n9); DG(24:1n9/0:0/18:2n6); DG(24:1n9/0:0/18:3n6); DG(24:1n9/0:0/20:2n6); DG(24:1n9/0:0/20:3n6); DG(24:1n9/0:0/20:4n6); DG(24:1n9/0:0/22:2n6); DG(24:1n9/0:0/22:4n6); DG(24:1n9/0:0/22:5n6); DG(24:1n9/0:0/18:3n3); DG(24:1n9/0:0/18:4n3); DG(24:1n9/0:0/20:4n3); DG(24:1n9/0:0/20:5n3); DG(24:1n9/0:0/22:5n3); DG(24:1n9/0:0/22:6n3); DG(18:2n6/0:0/18:2n6); DG(18:2n6/0:0/18:3n6); DG(18:2n6/0:0/20:2n6); DG(18:2n6/0:0/20:3n6); DG(18:2n6/0:0/20:4n6); DG(18:2n6/0:0/22:2n6); DG(18:2n6/0:0/22:4n6); DG(18:2n6/0:0/22:5n6); DG(18:2n6/0:0/18:3n3); DG(18:2n6/0:0/18:4n3); DG(18:2n6/0:0/20:4n3); DG(18:2n6/0:0/20:5n3); DG(18:2n6/0:0/22:5n3); DG(18:2n6/0:0/22:6n3); DG(18:3n6/0:0/18:3n6); DG(18:3n6/0:0/20:2n6); DG(18:3n6/0:0/20:3n6); DG(18:3n6/0:0/20:4n6); DG(18:3n6/0:0/22:2n6); DG(18:3n6/0:0/22:4n6); DG(18:3n6/0:0/22:5n6); DG(18:3n6/0:0/18:3n3); DG(18:3n6/0:0/18:4n3); DG(18:3n6/0:0/20:4n3); DG(18:3n6/0:0/20:5n3); DG(18:3n6/0:0/22:5n3); DG(18:3n6/0:0/22:6n3); DG(20:2n6/0:0/20:2n6); DG(20:2n6/0:0/20:3n6); DG(20:2n6/0:0/20:4n6); DG(20:2n6/0:0/22:2n6); DG(20:2n6/0:0/22:4n6); DG(20:2n6/0:0/22:5n6); DG(20:2n6/0:0/18:3n3); DG(20:2n6/0:0/18:4n3); DG(20:2n6/0:0/20:4n3); DG(20:2n6/0:0/20:5n3); DG(20:2n6/0:0/22:5n3); DG(20:2n6/0:0/22:6n3); DG(20:3n6/0:0/20:3n6); DG(20:3n6/0:0/20:4n6); DG(20:3n6/0:0/22:2n6); DG(20:3n6/0:0/22:4n6); DG(20:3n6/0:0/22:5n6); DG(20:3n6/0:0/18:3n3); DG(20:3n6/0:0/18:4n3); DG(20:3n6/0:0/20:4n3); DG(20:3n6/0:0/20:5n3); DG(20:3n6/0:0/22:5n3); DG(20:3n6/0:0/22:6n3); DG(20:4n6/0:0/20:4n6); DG(20:4n6/0:0/22:2n6); DG(20:4n6/0:0/22:4n6); DG(20:4n6/0:0/22:5n6); DG(20:4n6/0:0/18:3n3); DG(20:4n6/0:0/18:4n3); DG(20:4n6/0:0/20:4n3); DG(20:4n6/0:0/20:5n3); DG(20:4n6/0:0/22:5n3); DG(20:4n6/0:0/22:6n3); DG(22:2n6/0:0/22:2n6); DG(22:2n6/0:0/22:4n6); DG(22:2n6/0:0/22:5n6); DG(22:2n6/0:0/18:3n3); DG(22:2n6/0:0/18:4n3); DG(22:2n6/0:0/20:4n3); DG(22:2n6/0:0/20:5n3); DG(22:2n6/0:0/22:5n3); DG(22:2n6/0:0/22:6n3); DG(22:4n6/0:0/22:4n6); DG(22:4n6/0:0/22:5n6); DG(22:4n6/0:0/18:3n3); DG(22:4n6/0:0/18:4n3); DG(22:4n6/0:0/20:4n3); DG(22:4n6/0:0/20:5n3); DG(22:4n6/0:0/22:5n3); DG(22:4n6/0:0/22:6n3); DG(22:5n6/0:0/22:5n6); DG(22:5n6/0:0/18:3n3); DG(22:5n6/0:0/18:4n3); DG(22:5n6/0:0/20:4n3); DG(22:5n6/0:0/20:5n3); DG(22:5n6/0:0/22:5n3); DG(22:5n6/0:0/22:6n3); DG(18:3n3/0:0/18:3n3); DG(18:3n3/0:0/18:4n3); DG(18:3n3/0:0/20:4n3); DG(18:3n3/0:0/20:5n3); DG(18:3n3/0:0/22:5n3); DG(18:3n3/0:0/22:6n3); DG(18:4n3/0:0/18:4n3); DG(18:4n3/0:0/20:4n3); DG(18:4n3/0:0/20:5n3); DG(18:4n3/0:0/22:5n3); DG(18:4n3/0:0/22:6n3); DG(20:4n3/0:0/20:4n3); DG(20:4n3/0:0/20:5n3); DG(20:4n3/0:0/22:5n3); DG(20:4n3/0:0/22:6n3); DG(20:5n3/0:0/20:5n3); DG(20:5n3/0:0/22:5n3); DG(20:5n3/0:0/22:6n3); DG(22:5n3/0:0/22:5n3); DG(22:5n3/0:0/22:6n3); DG(22:6n3/0:0/22:6n3); Diacylglycerol

## Gene Ontology
Biological process: triglyceride catabolic process; response to drug; small molecule metabolic process; cholesterol metabolic process; female pregnancy; protein phosphorylation; diacylglycerol catabolic process
Cellular component: extracellular space; lipid particle; cytosol; caveola
Function: lipase activity; hydrolase activity, acting on ester bonds; catalytic activity; hydrolase activity
Molecular function: triglyceride lipase activity; hormone-sensitive lipase activity; acylglycerol lipase activity
Process: small molecule metabolic process; primary metabolic process; metabolic process; alcohol metabolic process; lipid metabolic process; lipid catabolic process; sterol metabolic process; cholesterol metabolic process

## References
PMID 15489334, PMID 18187866, PMID 16959974, PMID 8506334, PMID 8812477, PMID 17026959, PMID 16803459